KBase model GCF_000264455.2: Taurine and hypotaurine metabolism
Organism: Tistrella mobilis KA081020-065
3 reactions and 4 genes.
The model file names no subsystems; reactions are grouped by the subsystem or pathway that their identifiers have in BiGG, VMH, KEGG or MetaCyc, so a group may be only a fragment of its pathway.

1. ATP:acetate phosphotransferase (rxn00225_c0), EC 2.7.2.1, 2.7.2.15
   ATP + Acetate <=> ADP + Acetylphosphate  (cytosol)
   Genes: TMO_RS12930

2. acetyl-CoA:phosphate acetyltransferase (rxn00173_c0), EC 2.3.1.8
   Phosphate + Acetyl-CoA <=> CoA + Acetylphosphate  (cytosol)
   Genes: TMO_RS12935

3. Taurine, 2-oxoglutarate:O2 oxidoreductase (sulfite-forming) (rxn03630_c0), EC 1.14.11.17
   O2 + 2-Oxoglutarate + Taurine => CO2 + Succinate + Sulfite + Aminoacetaldehyde  (cytosol)
   Genes: TMO_RS04200 and TMO_RS20915

Genes: TMO_RS12930, TMO_RS12935, TMO_RS04200, TMO_RS20915